Pathway: Biosynthesis of nucleotide sugars - Bartonella henselae BM1374163
KEGG pathway bhn01250
Organism: Bartonella henselae BM1374163 (Prokaryotes > Bacteria > Alphaproteobacteria > Bartonella)
Derived from the reference map by orthology, which does not show that the pathway is active here.
Only part of this genome's gene assignments is listed here.
Class: Pathway map

[UDP-MurNAc biosynthesis, Fru-6P => UDP-MurNAc (module M00995, complete in this genome)]
1. D-Fructose 6-phosphate => D-Glucosamine 6-phosphate. L-Glutamine + D-Fructose 6-phosphate <=> L-Glutamate + D-Glucosamine 6-phosphate (R00768, EC 2.6.1.16). Catalysed by glutamine---fructose-6-phosphate transaminase (isomerizing): glmS (PRJBM_00961).
2. D-Glucosamine 6-phosphate => alpha-D-Glucosamine 1-phosphate. alpha-D-Glucosamine 1-phosphate <=> D-Glucosamine 6-phosphate (R02060, EC 5.4.2.10). Catalysed by phosphoglucosamine mutase: glmM_2 (PRJBM_01448).
3. alpha-D-Glucosamine 1-phosphate => N-Acetyl-alpha-D-glucosamine 1-phosphate. Acetyl-CoA + alpha-D-Glucosamine 1-phosphate <=> CoA + N-Acetyl-alpha-D-glucosamine 1-phosphate (R05332, EC 2.3.1.157). Catalysed by bifunctional UDP-N-acetylglucosamine pyrophosphorylase / glucosamine-1-phosphate N-acetyltransferase: glmU (PRJBM_00962).
4. N-Acetyl-alpha-D-glucosamine 1-phosphate => UDP-N-acetyl-alpha-D-glucosamine. UTP + N-Acetyl-alpha-D-glucosamine 1-phosphate <=> Diphosphate + UDP-N-acetyl-alpha-D-glucosamine (R00416, EC 2.7.7.23). Catalysed by bifunctional UDP-N-acetylglucosamine pyrophosphorylase / glucosamine-1-phosphate N-acetyltransferase: glmU.
5. UDP-N-acetyl-alpha-D-glucosamine => UDP-N-acetyl-3-(1-carboxyvinyl)-D-glucosamine. Phosphoenolpyruvate + UDP-N-acetyl-alpha-D-glucosamine <=> UDP-N-acetyl-3-(1-carboxyvinyl)-D-glucosamine + Orthophosphate (R00660, EC 2.5.1.7). Catalysed by UDP-N-acetylglucosamine 1-carboxyvinyltransferase: murA (PRJBM_01411).
6. UDP-N-acetyl-3-(1-carboxyvinyl)-D-glucosamine => UDP-N-acetylmuramate. UDP-N-acetylmuramate + NAD+ <=> UDP-N-acetyl-3-(1-carboxyvinyl)-D-glucosamine + NADH + H+ (R03191, EC 1.3.1.98). Catalysed by UDP-N-acetylmuramate dehydrogenase: murB (PRJBM_01084). Alternatively: UDP-N-acetylmuramate + NADP+ <=> UDP-N-acetyl-3-(1-carboxyvinyl)-D-glucosamine + NADPH + H+ (R03192, EC 1.3.1.98). Catalysed by UDP-N-acetylmuramate dehydrogenase: murB.

[CMP-KDO biosynthesis, ribulose-5P => CMP-KDO (module M00063, partly present)]
1. D-Ribulose 5-phosphate => D-Arabinose 5-phosphate. D-Arabinose 5-phosphate <=> D-Ribulose 5-phosphate (R01530, EC 5.3.1.13). Catalysed by arabinose-5-phosphate isomerase: kpsF (PRJBM_00185).
2. D-Arabinose 5-phosphate => 3-Deoxy-D-manno-octulosonate 8-phosphate. 3-Deoxy-D-manno-octulosonate 8-phosphate + Orthophosphate <=> Phosphoenolpyruvate + D-Arabinose 5-phosphate + H2O (R03254, EC 2.5.1.55). Catalysed by 2-dehydro-3-deoxyphosphooctonate aldolase (KDO 8-P synthase): kdsA (PRJBM_00581).
3. 3-Deoxy-D-manno-octulosonate 8-phosphate => 3-Deoxy-D-manno-octulosonate. Reaction R03350.
4. 3-Deoxy-D-manno-octulosonate => CMP-3-deoxy-D-manno-octulosonate. CTP + 3-Deoxy-D-manno-octulosonate <=> Diphosphate + CMP-3-deoxy-D-manno-octulosonate (R03351, EC 2.7.7.38). Catalysed by 3-deoxy-manno-octulosonate cytidylyltransferase (CMP-KDO synthetase): kdsB (PRJBM_00247).

[UDP-Glc biosynthesis, Glc => UDP-Glc (module M00549, partly present)]
1. alpha-D-Glucose => alpha-D-Glucose 6-phosphate. Reaction R01786 or R02189.
2. alpha-D-Glucose 6-phosphate => D-Glucose 1-phosphate. D-Glucose 1-phosphate <=> alpha-D-Glucose 6-phosphate (R00959, EC 5.4.2.2). Catalysed by phosphoglucomutase: pgm (PRJBM_01340).
3. D-Glucose 1-phosphate => UDP-glucose. UTP + D-Glucose 1-phosphate <=> Diphosphate + UDP-glucose (R00289, EC 2.7.7.9). Catalysed by UTP--glucose-1-phosphate uridylyltransferase: galU (PRJBM_00184).

[Further reactions]
- alpha-D-Glucose 6-phosphate <=> D-Fructose 6-phosphate (R13199, EC 5.3.1.9). Catalysed by glucose-6-phosphate isomerase: pgi (PRJBM_00141).

[Modules complete in this genome]
- UDP-GlcNAc biosynthesis, prokaryotes, Fru-6P => UDP-GlcNAc (M00909)
- UDP-MurNAc biosynthesis, Fru-6P => UDP-MurNAc (M00995)
